One subsystem of Carboxydothermus_hydrogenoformans_Z-2901_SEED_model (yw595/SEED), a genome-scale metabolic model of Carboxydothermus hydrogenoformans: 5 reactions and 6 genes.

1. LL-2,6-diaminoheptanedioate:2-oxoglutarate aminotransferase, EC 2.6.1.83
   2-Oxoglutarate + LL-2,6-Diaminopimelate => H2O + L-Glutamate + H+ + tetrahydrodipicolinate  (cytosol)
   Genes: peg.46

2. 2,3,4,5-Tetrahydrodipicolinate:NADP+ oxidoreductase, EC 1.3.1.26
   NADP + tetrahydrodipicolinate <=> NADPH + H+ + Dihydrodipicolinate  (cytosol)
   Genes: peg.1197

3. LL-2,6-Diaminoheptanedioate 2-epimerase, EC 5.1.1.7
   LL-2,6-Diaminopimelate <=> meso-2,6-Diaminopimelate  (cytosol)
   Genes: peg.47

4. meso-2,6-Diaminoheptanedioate carboxy-lyase, EC 4.1.1.20
   H+ + meso-2,6-Diaminopimelate => CO2 + L-Lysine  (cytosol)
   Genes: peg.2594

5. L-Aspartate-4-semialdehyde hydro-lyase (adding pyruvate and, EC 4.2.1.52
   Pyruvate + L-Aspartate4-semialdehyde => 2 H2O + H+ + Dihydrodipicolinate  (cytosol)
   Genes: (peg.1207) or (peg.1362)

Genes: peg.46, peg.1197, peg.2594, peg.47, peg.1207, peg.1362

Subsystem: Lysine Biosynthesis DAP Pathway